A KEGG organism pathway
Organism: Sporosarcina sp. P37 (Prokaryotes > Bacteria > Bacilli > Sporosarcina) (part 1 of 2)
The steps and any description are KEGG's general ones. This genome's genes are matched to them by orthology.

Reaction sequence 1:
1. L-Aspartate <=> 4-Phospho-L-aspartate. ATP + L-Aspartate <=> ADP + 4-Phospho-L-aspartate (R00480, EC 2.7.2.4). Catalysed by aspartate kinase: SporoP37_09705, SporoP37_14050.
2. 4-Phospho-L-aspartate <=> L-Aspartate 4-semialdehyde. L-Aspartate 4-semialdehyde + Orthophosphate + NADP+ <=> 4-Phospho-L-aspartate + NADPH + H+ (R02291, EC 1.2.1.11). Catalysed by aspartate-semialdehyde dehydrogenase: SporoP37_14865.
3. L-Aspartate 4-semialdehyde <=> L-2,4-Diaminobutanoate. L-Glutamate + L-Aspartate 4-semialdehyde <=> 2-Oxoglutarate + L-2,4-Diaminobutanoate (R06977, EC 2.6.1.76). Catalysed by diaminobutyrate-2-oxoglutarate transaminase: SporoP37_10835.
4. L-2,4-Diaminobutanoate <=> N(gamma)-Acetyldiaminobutyrate. L-2,4-Diaminobutanoate + Acetyl-CoA <=> N(gamma)-Acetyldiaminobutyrate + CoA (R06978, EC 2.3.1.178). Catalysed by L-2,4-diaminobutyric acid acetyltransferase: SporoP37_10830.
5. N(gamma)-Acetyldiaminobutyrate <=> Ectoine. N(gamma)-Acetyldiaminobutyrate <=> H2O + Ectoine (R06979, EC 4.2.1.108). Catalysed by L-ectoine synthase: ectC (SporoP37_10840).

Reaction sequence 2:
1. D-Fructose 6-phosphate + D-Glyceraldehyde 3-phosphate <=> D-Erythrose 4-phosphate + D-Xylulose 5-phosphate (R01067, EC 2.2.1.1). Catalysed by transketolase: SporoP37_15035.
2. D-Erythrose 4-phosphate + D-Fructose 6-phosphate <=> Sedoheptulose 7-phosphate + D-Glyceraldehyde 3-phosphate. Sedoheptulose 7-phosphate + D-Glyceraldehyde 3-phosphate <=> D-Erythrose 4-phosphate + D-Fructose 6-phosphate (R08575, EC 2.2.1.2). Catalysed by transaldolase: SporoP37_11810.
3. Sedoheptulose 7-phosphate + D-Glyceraldehyde 3-phosphate <=> D-Ribose 5-phosphate + D-Xylulose 5-phosphate (R01641, EC 2.2.1.1). Catalysed by transketolase: SporoP37_15035.
4. D-Xylulose 5-phosphate <=> D-Ribulose 5-phosphate. D-Ribulose 5-phosphate <=> D-Xylulose 5-phosphate (R01529, EC 5.1.3.1). Catalysed by ribulose-phosphate 3-epimerase: SporoP37_14395.
5. D-Ribulose 5-phosphate <=> D-Ribose 5-phosphate. D-Ribose 5-phosphate <=> D-Ribulose 5-phosphate (R01056, EC 5.3.1.6). Catalysed by ribose 5-phosphate isomerase B: SporoP37_11885.

Reaction sequence 3:
1. Sulfate <=> Adenylyl sulfate. ATP + Sulfate <=> Diphosphate + Adenylyl sulfate (R00529, EC 2.7.7.4). Catalysed by sulfate adenylyltransferase: SporoP37_05915.
2. Adenylyl sulfate <=> 3'-Phosphoadenylyl sulfate. ATP + Adenylyl sulfate <=> ADP + 3'-Phosphoadenylyl sulfate (R00509, EC 2.7.1.25). Catalysed by adenylylsulfate kinase: SporoP37_05920.
3. 3'-Phosphoadenylyl sulfate <=> Sulfite. Thioredoxin + 3'-Phosphoadenylyl sulfate <=> Thioredoxin disulfide + Sulfite + Adenosine 3',5'-bisphosphate (R02021, EC 1.8.4.8). Catalysed by phosphoadenosine phosphosulfate reductase: SporoP37_05910.
4. Sulfite <=> Hydrogen sulfide. Hydrogen sulfide + 3 NADP+ + 3 H2O <=> Sulfite + 3 NADPH + 3 H+ (R00858, EC 1.8.1.2). Catalysed by sulfite reductase (NADPH) flavoprotein alpha-component: SporoP37_05985; sulfite reductase (NADPH) hemoprotein beta-component: SporoP37_05980.

Reaction sequence 4:
1. Acetyl-CoA <=> Acetyl phosphate. Acetyl-CoA + Orthophosphate <=> CoA + Acetyl phosphate (R00230, EC 2.3.1.8). Catalysed by phosphate acetyltransferase: SporoP37_11630; putative phosphotransacetylase: SporoP37_08900.
2. Acetyl phosphate <=> Acetate. ATP + Acetate <=> ADP + Acetyl phosphate (R00315, EC 2.7.2.1). Catalysed by acetate kinase: SporoP37_03015.

Reaction sequence 5 (genes listed for only part of it):
1. CO2 + D-Ribulose 1,5-bisphosphate <=> 3-Phospho-D-glycerate. Reaction R00024. No gene is listed for this step.
2. 3-Phospho-D-glycerate <=> 3-Phospho-D-glyceroyl phosphate. ATP + 3-Phospho-D-glycerate <=> ADP + 3-Phospho-D-glyceroyl phosphate (R01512, EC 2.7.2.3). Catalysed by phosphoglycerate kinase: SporoP37_05190.
3. 3-Phospho-D-glyceroyl phosphate <=> D-Glyceraldehyde 3-phosphate. D-Glyceraldehyde 3-phosphate + Orthophosphate + NAD+ <=> 3-Phospho-D-glyceroyl phosphate + NADH + H+ (R01061, EC 1.2.1.12, 1.2.1.59). Catalysed by glyceraldehyde 3-phosphate dehydrogenase (phosphorylating): SporoP37_05195; glyceraldehyde-3-phosphate dehydrogenase (NAD(P)+) (phosphorylating): SporoP37_02870. Alternatively: D-Glyceraldehyde 3-phosphate + Orthophosphate + NADP+ <=> 3-Phospho-D-glyceroyl phosphate + NADPH + H+ (R01063, EC 1.2.1.59). Catalysed by glyceraldehyde-3-phosphate dehydrogenase (NAD(P)+) (phosphorylating): SporoP37_02870.
4. D-Glyceraldehyde 3-phosphate <=> Glycerone phosphate (R01015, EC 5.3.1.1). Catalysed by triosephosphate isomerase (TIM): SporoP37_05185.
5. D-Glyceraldehyde 3-phosphate + Glycerone phosphate <=> D-Fructose 1,6-bisphosphate. D-Fructose 1,6-bisphosphate <=> Glycerone phosphate + D-Glyceraldehyde 3-phosphate (R01068, EC 4.1.2.13). Catalysed by fructose-bisphosphate aldolase, class II: SporoP37_11805.
6. D-Fructose 1,6-bisphosphate <=> D-Fructose 6-phosphate. D-Fructose 1,6-bisphosphate + H2O <=> D-Fructose 6-phosphate + Orthophosphate (R00762, EC 3.1.3.11). Catalysed by fructose-1,6-bisphosphatase II: SporoP37_11820.
7. D-Fructose 6-phosphate + D-Glyceraldehyde 3-phosphate <=> D-Erythrose 4-phosphate + D-Xylulose 5-phosphate. Reaction R01067 (SporoP37_15035), as in step 1 of reaction sequence 2.
8. D-Erythrose 4-phosphate + Glycerone phosphate <=> Sedoheptulose 1,7-bisphosphate. Sedoheptulose 1,7-bisphosphate <=> Glycerone phosphate + D-Erythrose 4-phosphate (R01829, EC 4.1.2.13). Catalysed by fructose-bisphosphate aldolase, class II: SporoP37_11805.
9. From the product of step 7: D-Erythrose 4-phosphate + D-Fructose 6-phosphate <=> Sedoheptulose 7-phosphate + D-Glyceraldehyde 3-phosphate. Reaction R08575 (SporoP37_11810), as in step 2 of reaction sequence 2.
10. From the product of step 8: Sedoheptulose 1,7-bisphosphate <=> Sedoheptulose 7-phosphate. Reaction R01845. No gene is listed for this step.
11. Sedoheptulose 7-phosphate + D-Glyceraldehyde 3-phosphate <=> D-Ribose 5-phosphate + D-Xylulose 5-phosphate. Reaction R01641 (SporoP37_15035), as in step 3 of reaction sequence 2.
12. D-Ribose 5-phosphate <=> D-Ribulose 5-phosphate. Reaction R01056 (SporoP37_11885), as in step 5 of reaction sequence 2.
13. From the product of step 11: D-Xylulose 5-phosphate <=> D-Ribulose 5-phosphate. Reaction R01529 (SporoP37_14395), as in step 4 of reaction sequence 2.
14. D-Ribulose 5-phosphate <=> D-Ribulose 1,5-bisphosphate. Reaction R01523. No gene is listed for this step.

Reaction sequence 6 (genes listed for only part of it):
1. Acetyl-CoA <=> Pyruvate. Reaction R01196 or R10866. No gene is listed for this step.
2. Pyruvate <=> Phosphoenolpyruvate. Reaction R00199 or R00206. No gene is listed for this step.
3. Phosphoenolpyruvate <=> Oxaloacetate. Reaction R00345. No gene is listed for this step.
Alternative to steps 2-3: Pyruvate <=> Oxaloacetate. ATP + Pyruvate + HCO3- <=> ADP + Orthophosphate + Oxaloacetate (R00344, EC 6.4.1.1). Catalysed by pyruvate carboxylase: SporoP37_13975.
4. Oxaloacetate <=> (S)-Malate. (S)-Malate + NAD+ <=> Oxaloacetate + NADH + H+ (R00342, EC 1.1.1.37). Catalysed by malate dehydrogenase: SporoP37_02915, SporoP37_08885.
5. (S)-Malate <=> Fumarate. (S)-Malate <=> Fumarate + H2O (R01082, EC 4.2.1.2). Catalysed by fumarate hydratase, class I: SporoP37_05800; fumarate hydratase, class II: SporoP37_10895.
6. Fumarate <=> Succinate. Quinone + Succinate <=> Hydroquinone + Fumarate (R02164, EC 1.3.5.1). Catalysed by succinate dehydrogenase flavoprotein subunit: SporoP37_02550; succinate dehydrogenase iron-sulfur subunit: SporoP37_02545; succinate dehydrogenase cytochrome b subunit: SporoP37_02555.
7. Succinate <=> Succinyl-CoA. ATP + Succinate + CoA <=> ADP + Orthophosphate + Succinyl-CoA (R00405, EC 6.2.1.5). Catalysed by succinyl-CoA synthetase alpha subunit: SporoP37_14530; succinyl-CoA synthetase beta subunit: SporoP37_14525.
8. Succinyl-CoA <=> 2-Oxoglutarate. Reaction R01197. No gene is listed for this step.
9. 2-Oxoglutarate <=> Isocitrate. Isocitrate + NADP+ <=> 2-Oxoglutarate + CO2 + NADPH + H+ (R00267, EC 1.1.1.42). Catalysed by isocitrate dehydrogenase: SporoP37_02920.
10. Isocitrate <=> cis-Aconitate. Isocitrate <=> cis-Aconitate + H2O (R01900, EC 4.2.1.3). Catalysed by aconitate hydratase: SporoP37_01120, SporoP37_07015.
11. cis-Aconitate <=> Citrate. Citrate <=> cis-Aconitate + H2O (R01325, EC 4.2.1.3). Catalysed by aconitate hydratase: SporoP37_01120, SporoP37_07015.
12. Citrate <=> (3S)-Citryl-CoA. Reaction R01322. No gene is listed for this step.
13. (3S)-Citryl-CoA <=> Oxaloacetate + Acetyl-CoA. Reaction R00354. No gene is listed for this step.

Reaction sequence 7 (genes listed for only part of it):
1. Oxaloacetate + Propanoyl-CoA <=> 2-Methylcitrate. Reaction R00931. No gene is listed for this step.
2. 2-Methylcitrate <=> 2-Methyl-trans-aconitate. Reaction R11263. No gene is listed for this step.
3. 2-Methyl-trans-aconitate <=> (Z)-But-2-ene-1,2,3-tricarboxylate (R11264, EC 5.3.3.-). Catalysed by 2-methylaconitate isomerase: SporoP37_07020.
4. (Z)-But-2-ene-1,2,3-tricarboxylate <=> (2S,3R)-3-Hydroxybutane-1,2,3-tricarboxylate. Reaction R04425. No gene is listed for this step.
5. (2S,3R)-3-Hydroxybutane-1,2,3-tricarboxylate <=> Succinate. (2S,3R)-3-Hydroxybutane-1,2,3-tricarboxylate <=> Pyruvate + Succinate (R00409, EC 4.1.3.30). Catalysed by isocitrate/methylisocitrate lyase: SporoP37_12895; methylisocitrate lyase: SporoP37_07025.
6. Succinate <=> Fumarate. Reaction R02164 (SporoP37_02550, SporoP37_02545, SporoP37_02555), as in step 6 of reaction sequence 6.
7. Fumarate <=> (S)-Malate. Reaction R01082 (SporoP37_05800, SporoP37_10895), as in step 5 of reaction sequence 6.
8. (S)-Malate <=> Oxaloacetate. Reaction R00342 (SporoP37_02915, SporoP37_08885), as in step 4 of reaction sequence 6. Alternatively: (S)-Malate + Quinone <=> Oxaloacetate + Hydroquinone (R00361, EC 1.1.5.4). Catalysed by malate dehydrogenase (quinone): SporoP37_09340.

Reaction sequence 8 (genes listed for only part of it):
1. Nitrate <=> Nitrite. Nitrite + Acceptor + H2O <=> Nitrate + Reduced acceptor (R00798, EC 1.7.99.-). Catalysed by nitrate reductase / nitrite oxidoreductase, alpha subunit: SporoP37_11310; nitrate reductase / nitrite oxidoreductase, beta subunit: SporoP37_11315; nitrate reductase gamma subunit: SporoP37_11325. Alternatively: Nitrate + Hydroquinone <=> Nitrite + Quinone + H2O (R09497, EC 1.7.5.1). Catalysed by nitrate reductase / nitrite oxidoreductase, alpha subunit: SporoP37_11310; nitrate reductase / nitrite oxidoreductase, beta subunit: SporoP37_11315; nitrate reductase gamma subunit: SporoP37_11325.
2. Nitrite <=> Ammonia. Reaction R00787 or R05712. No gene is listed for this step.

Further reactions:
Acetyl-CoA <=> Malonyl-CoA. ATP + Acetyl-CoA + HCO3- <=> ADP + Orthophosphate + Malonyl-CoA (R00742, EC 6.4.1.2). Catalysed by acetyl-CoA carboxylase, biotin carboxylase subunit: SporoP37_00760; acetyl-CoA carboxylase carboxyl transferase subunit alpha: SporoP37_02950; acetyl-CoA carboxylase carboxyl transferase subunit beta: SporoP37_02955; acetyl-CoA carboxylase biotin carboxyl carrier protein: SporoP37_00755, SporoP37_14125.
Propenoyl-CoA <=> Propanoyl-CoA. Propanoyl-CoA + NADP+ <=> Propenoyl-CoA + NADPH + H+ (R00919, EC 1.3.1.-). Catalysed by acrylyl-CoA reductase (NADPH): SporoP37_07870.
Propanoyl-CoA <=> (S)-Methylmalonyl-CoA. ATP + Propanoyl-CoA + HCO3- <=> ADP + Orthophosphate + (S)-Methylmalonyl-CoA (R01859, EC 6.4.1.3). Catalysed by propionyl-CoA carboxylase beta subunit: SporoP37_00890.
(S)-Methylmalonyl-CoA <=> (R)-Methylmalonyl-CoA. (R)-Methylmalonyl-CoA <=> (S)-Methylmalonyl-CoA (R02765, EC 5.1.99.1). Catalysed by methylmalonyl-CoA/ethylmalonyl-CoA epimerase: SporoP37_00885.
(R)-Methylmalonyl-CoA <=> Succinyl-CoA (R00833, EC 5.4.99.2). Catalysed by methylmalonyl-CoA mutase: SporoP37_00865, SporoP37_00870.
Crotonoyl-CoA <=> (S)-3-Hydroxybutanoyl-CoA. (S)-3-Hydroxybutanoyl-CoA <=> Crotonoyl-CoA + H2O (R03026, EC 4.2.1.17). Catalysed by enoyl-CoA hydratase: SporoP37_02580.
(S)-3-Hydroxybutanoyl-CoA <=> Acetoacetyl-CoA. (S)-3-Hydroxybutanoyl-CoA + NAD+ <=> Acetoacetyl-CoA + NADH + H+ (R01975, EC 1.1.1.35). Catalysed by 3-hydroxyacyl-CoA dehydrogenase: SporoP37_04665.
Acetoacetyl-CoA <=> Acetyl-CoA. 2 Acetyl-CoA <=> CoA + Acetoacetyl-CoA (R00238, EC 2.3.1.16, 2.3.1.9). Catalysed by acetyl-CoA C-acetyltransferase: SporoP37_11755; acetyl-CoA acyltransferase: SporoP37_04660.
Catechol <=> 2-Hydroxymuconate semialdehyde. Catechol + Oxygen <=> 2-Hydroxymuconate semialdehyde (R00816, EC 1.13.11.2). Catalysed by catechol 2,3-dioxygenase: SporoP37_03775.
2-Hydroxymuconate <=> gamma-Oxalocrotonate (R03966, EC 5.3.2.6). Catalysed by 4-oxalocrotonate tautomerase: SporoP37_11655.
Acetaldehyde <=> Acetyl-CoA. Acetaldehyde + CoA + NAD+ <=> Acetyl-CoA + NADH + H+ (R00228, EC 1.2.1.10). Catalysed by acetaldehyde dehydrogenase (acetylating): SporoP37_08910.
4-Methylcatechol <=> 2-Hydroxy-5-methyl-cis,cis-muconic semialdehyde. 4-Methylcatechol + Oxygen <=> 2-Hydroxy-5-methyl-cis,cis-muconic semialdehyde (R05295, EC 1.13.11.2). Catalysed by catechol 2,3-dioxygenase: SporoP37_03775.
2-Hydroxy-5-methyl-cis,cis-muconate <=> 2-Oxo-5-methyl-cis-muconate (R05389, EC 5.3.2.6). Catalysed by 4-oxalocrotonate tautomerase: SporoP37_11655.
(R)-3-Hydroxybutanoyl-CoA <=> Crotonoyl-CoA. (R)-3-Hydroxybutanoyl-CoA <=> Crotonoyl-CoA + H2O (R03027, EC 4.2.1.55). Catalysed by 3-hydroxybutyryl-CoA dehydratase: SporoP37_02910.
(2S)-Ethylmalonyl-CoA <=> (2R)-Ethylmalonyl-CoA (R09979, EC 5.1.99.1). Catalysed by methylmalonyl-CoA/ethylmalonyl-CoA epimerase: SporoP37_00885.
Oxaloacetate + Acetyl-CoA <=> Citrate. Citrate + CoA <=> Acetyl-CoA + H2O + Oxaloacetate (R00351, EC 2.3.3.1). Catalysed by citrate synthase: SporoP37_02925, SporoP37_07235.
Isocitrate <=> Oxalosuccinate. Isocitrate + NADP+ <=> Oxalosuccinate + NADPH + H+ (R01899, EC 1.1.1.42). Catalysed by isocitrate dehydrogenase: SporoP37_02920.
Oxalosuccinate <=> 2-Oxoglutarate. Oxalosuccinate <=> 2-Oxoglutarate + CO2 (R00268, EC 1.1.1.42). Catalysed by isocitrate dehydrogenase: SporoP37_02920.
2-Oxoglutarate <=> L-Glutamate. L-Glutamate + NADP+ + H2O <=> 2-Oxoglutarate + Ammonia + NADPH + H+ (R00248, EC 1.4.1.4). Catalysed by glutamate dehydrogenase (NADP+): SporoP37_03625.
5-Oxopentanoate <=> Glutarate. 5-Oxopentanoate + NAD+ + H2O <=> Glutarate + NADH + H+ (R02401, EC 1.2.1.20). Catalysed by succinate-semialdehyde dehydrogenase / glutarate-semialdehyde dehydrogenase: gabD (SporoP37_01645).
Glycine <=> L-Serine. 5,10-Methylenetetrahydrofolate + Glycine + H2O <=> Tetrahydrofolate + L-Serine (R00945, EC 2.1.2.1). Catalysed by glycine hydroxymethyltransferase: SporoP37_11895.
Hydroxypyruvate <=> D-Glycerate. D-Glycerate + NAD+ <=> Hydroxypyruvate + NADH + H+ (R01388, EC 1.1.1.26). Catalysed by glyoxylate reductase: SporoP37_11400.
D-Glycerate <=> 2-Phospho-D-glycerate. D-Glycerate + ATP <=> 2-Phospho-D-glycerate + ADP (R08572, EC 2.7.1.165). Catalysed by glycerate 2-kinase: SporoP37_11275.
2-Phospho-D-glycerate <=> Phosphoenolpyruvate. 2-Phospho-D-glycerate <=> Phosphoenolpyruvate + H2O (R00658, EC 4.2.1.11). Catalysed by enolase 1/2/3: SporoP37_05175.
2-(1,2-Epoxy-1,2-dihydrophenyl)acetyl-CoA <=> 2-Oxepin-2(3H)-ylideneacetyl-CoA (R09837, EC 5.3.3.18). Catalysed by 2-(1,2-epoxy-1,2-dihydrophenyl)acetyl-CoA isomerase: SporoP37_05495, SporoP37_07325, SporoP37_16595.
3-Oxo-5,6-dehydrosuberyl-CoA <=> 5-Carboxy-2-pentenoyl-CoA. 3-Oxo-5,6-dehydrosuberyl-CoA + CoA <=> 5-Carboxy-2-pentenoyl-CoA + Acetyl-CoA (R09839, EC 2.3.1.223). Catalysed by 2-(1,2-epoxy-1,2-dihydrophenyl)acetyl-CoA isomerase: SporoP37_05495, SporoP37_07325, SporoP37_16595.
(3S)-3-Hydroxyadipyl-CoA <=> 3-Oxoadipyl-CoA. (3S)-3-Hydroxyadipyl-CoA + NAD+ <=> 3-Oxoadipyl-CoA + NADH + H+ (R06941, EC 1.1.1.157). Catalysed by 3-hydroxybutyryl-CoA dehydrogenase: SporoP37_11760.
3-Oxoadipyl-CoA <=> Succinyl-CoA. Succinyl-CoA + Acetyl-CoA <=> CoA + 3-Oxoadipyl-CoA (R00829, EC 2.3.1.16). Catalysed by acetyl-CoA acyltransferase: SporoP37_04660.
Acetate <=> Acetyl-CoA. ATP + Acetate + CoA <=> AMP + Diphosphate + Acetyl-CoA (R00235, EC 6.2.1.1). Catalysed by acetyl-CoA synthetase: SporoP37_03045.
Formate + Tetrahydrofolate <=> 10-Formyltetrahydrofolate. Tetrahydrofolate + Formate + ATP <=> ADP + Orthophosphate + 10-Formyltetrahydrofolate (R00943, EC 6.3.4.3). Catalysed by formate--tetrahydrofolate ligase: SporoP37_02805.
10-Formyltetrahydrofolate <=> 5,10-Methenyltetrahydrofolate. 5,10-Methenyltetrahydrofolate + H2O <=> 10-Formyltetrahydrofolate + H+ (R01655, EC 3.5.4.9). Catalysed by methylenetetrahydrofolate dehydrogenase (NADP+) / methenyltetrahydrofolate cyclohydrolase: SporoP37_00775.
5,10-Methenyltetrahydrofolate <=> 5,10-Methylenetetrahydrofolate. 5,10-Methylenetetrahydrofolate + NADP+ <=> 5,10-Methenyltetrahydrofolate + NADPH (R01220, EC 1.5.1.5). Catalysed by methylenetetrahydrofolate dehydrogenase (NADP+) / methenyltetrahydrofolate cyclohydrolase: SporoP37_00775.
5,10-Methylenetetrahydrofolate <=> 5-Methyltetrahydrofolate. 5-Methyltetrahydrofolate + NAD+ <=> 5,10-Methylenetetrahydrofolate + NADH + H+ (R07168, EC 1.5.1.54). Catalysed by methionine synthase / methylenetetrahydrofolate reductase (NADH): SporoP37_08515.
(2R)-3-Sulfolactate <=> 3-Sulfopyruvate. (2R)-3-Sulfolactate + NAD+ <=> 3-Sulfopyruvate + NADH + H+ (R07136, EC 1.1.1.37). Catalysed by malate dehydrogenase: SporoP37_02915, SporoP37_08885.
D-Fructose 6-phosphate <=> D-Fructose 1,6-bisphosphate. ATP + D-Fructose 6-phosphate <=> ADP + D-Fructose 1,6-bisphosphate (R00756, EC 2.7.1.11). Catalysed by 6-phosphofructokinase 1: SporoP37_02945.
Oxaloacetate <=> Phosphoenolpyruvate. ATP + Oxaloacetate <=> ADP + Phosphoenolpyruvate + CO2 (R00341, EC 4.1.1.49). Catalysed by phosphoenolpyruvate carboxykinase (ATP): SporoP37_04125.
Acetaldehyde <=> Acetate. Acetaldehyde + NAD+ + H2O <=> Acetate + NADH + H+ (R00710, EC 1.2.1.3). Catalysed by aldehyde dehydrogenase (NAD+): SporoP37_01190, SporoP37_09290, SporoP37_13750.
Acetate <=> Acetyl-CoA. ATP + Acetate + CoA <=> ADP + Acetyl-CoA + Orthophosphate (R00229, EC 6.2.1.13). Catalysed by acetate---CoA ligase (ADP-forming): SporoP37_01155.

The pathway described above: Microbial metabolism in diverse environments - Sporosarcina sp. P37
KEGG pathway spop01120
Class: Pathway map
